reductive TCA cycle II in an organism or community that the file does not name
Subsystem of GCA_010669225.1 (dienerlab/2026_strain_course), a genome-scale metabolic model of an organism or community that the file does not name. It holds 21 reactions and 8 genes.

1. (S)-malate:NAD+ oxidoreductase (rxn00248_c0), EC 1.1.1.37
   NAD + L-Malate ⇌ H+ + NADH + Oxaloacetate  (cytosol)
   Genes: CP048627_1_452

2. (S)-malate hydro-lyase (fumarate-forming) (rxn00799_c0), EC 4.2.1.2
   L-Malate ⇌ H2O + Fumarate  (cytosol)
   Genes: CP048627_1_2128

3. fumarate reductase (rxn08527_c0), EC 1.3.5.1
   Fumarate + Menaquinol 8 → Succinate + Menaquinone 8  (cytosol)
   Genes: CP048627_1_1816

4. Succinate:CoA ligase (ADP-forming) (rxn00285_c0), EC 6.2.1.5
   ATP + CoA + Succinate ⇌ Phosphate + ADP + Succinyl-CoA  (cytosol)
   Genes: CP048627_1_2087 and CP048627_1_2088

5. 2-oxoglutarate synthase (rxn31312_c0), EC 1.2.7.3
   H+ + CO2 + Succinyl-CoA + 2 Reducedferredoxin ⇌ CoA + 2-Oxoglutarate + 2 Oxidizedferredoxin  (cytosol)
   Genes: CP048627_1_2423 and CP048627_1_2424

6. pyruvate ferredoxin oxidoreductase (rxn05938_c0), EC 1.2.7.1
   H+ + CO2 + Acetyl-CoA + 2 Reducedferredoxin ⇌ Pyruvate + CoA + 2 Oxidizedferredoxin  (cytosol)

7. fumarate reductase complex (i.e. FRD, involved in anaerobic respiration, repressed in aerobic respiration) (rxn09272_c0), EC 1.3.5.1
   Succinate + Ubiquinone-8 → Fumarate + Ubiquinol-8  (cytosol)
   Genes: CP048627_1_1816

8. fumarate reductase (rxn08528_c0), EC 1.3.5.1
   Fumarate + 2-Demethylmenaquinol 8 → Succinate + 2-Demethylmenaquinone 8  (cytosol)
   Genes: CP048627_1_1816

9. Succinic dehydrogenase (rxn09417_c0), EC 1.3.5.1
   Succinate + Ubiquinone-6 → Fumarate + Ubiquinol-6  (cytosol)
   Genes: CP048627_1_1816

10. fumarate reductase (rxn10619_c0), EC 1.3.5.1
   Fumarate + Menaquinol6 → Succinate + Menaquinone6  (cytosol)
   Genes: CP048627_1_1816

11. succinate dehydrogenase (menaquinol 7:0 proton) (rxn13706_c0), EC 1.3.5.1
   Fumarate [cytosol] + mql7 [extracellular space] ⇌ Succinate [cytosol] + Menaquinone 7 [extracellular space]
   Genes: CP048627_1_1816

12. succinate dehydrogenase (methylmenaquinol 7: 0proton) (rxn13707_c0), EC 1.3.5.1
   Fumarate [cytosol] + methymenaquinol 7 [extracellular space] → Succinate [cytosol] + methylmenaquinone 7 [extracellular space]
   Genes: CP048627_1_1816

13. citrate hydroxymutase (rxn00973_c0), EC 4.2.1.3
   Citrate ⇌ Isocitrate  (cytosol)
   Genes: CP048627_1_129

14. isocitrate hydro-lyase (cis-aconitate-forming) (rxn01388_c0), EC 4.2.1.3
   Isocitrate ⇌ H2O + cis-Aconitate  (cytosol)
   Genes: CP048627_1_129

15. citrate hydro-lyase (cis-aconitate-forming) (rxn00974_c0), EC 4.2.1.3
   Citrate ⇌ H2O + cis-Aconitate  (cytosol)
   Genes: CP048627_1_129

16. isocitrate hydro-lyase (cis-aconitate-forming) (rxn15280_c0), EC 4.2.1.3
   D-threo-Isocitric acid ⇌ H2O + cis-Aconitate  (cytosol)
   Genes: CP048627_1_129

17. isocitrate hydro-lyase (cis-aconitate-forming) (rxn15281_c0), EC 4.2.1.3
   D-erythro-Isocitric acid ⇌ H2O + cis-Aconitate  (cytosol)
   Genes: CP048627_1_129

18. Itaconate:CoA ligase (ADP-forming) (rxn01731_c0), EC 6.2.1.5
   H+ + ATP + CoA + Itaconate ⇌ Phosphate + ADP + Itaconyl-CoA  (cytosol)
   Genes: CP048627_1_2087 and CP048627_1_2088

19. 3-(3,5-Diiodo-4-hydroxyphenyl)lactate:NAD+ oxidoreductase (rxn02459_c0), EC 1.1.1.37
   NAD + 3-(3,5-Diiodo-4-hydroxyphenyl)lactate ⇌ H+ + NADH + 3,5-Diiodo-4-hydroxyphenylpyruvate  (cytosol)
   Genes: CP048627_1_452

20. citrate hydroxymutase (rxn15171_c0), EC 4.2.1.3
   Citrate ⇌ D-threo-Isocitric acid  (cytosol)
   Genes: CP048627_1_129

21. citrate hydroxymutase (rxn15172_c0), EC 4.2.1.3
   Citrate ⇌ D-erythro-Isocitric acid  (cytosol)
   Genes: CP048627_1_129

Genes: CP048627_1_452, CP048627_1_2087, CP048627_1_2088, CP048627_1_2128, CP048627_1_129, CP048627_1_1816, CP048627_1_2423, CP048627_1_2424